Mannan Metabolism in an organism or community that the file does not name
Subsystem of SRR9274879.asm1 (Gibbons-Lab/2021_microbiome_course_data), a genome-scale metabolic model of an organism or community that the file does not name. It holds 7 reactions and 2 genes.
The model file names no subsystems; reactions are grouped by the subsystem or pathway that their identifiers have in BiGG, VMH, KEGG or MetaCyc, so a group may be only a fragment of its pathway.

- Galactomannan(n=4 repeat units mannose, alpha-1,4 man) + 3 H2O -> D-Galactose + 3 D-Mannose in the cytosol. Hydrolysis of galactomannan, encoded by k141_51_12 and k141_85_32. MetaNetX MNXR99988.
- Galactomannan(n=6 repeat units mannose, alpha-1,4 man) + 5 H2O -> 2 D-Galactose + 4 D-Mannose in the cytosol. Hydrolysis of galactomannan, encoded by k141_51_12 and k141_85_32. MetaNetX MNXR99990.
- Glucomannan (n=4 repeat units, glc beta-1,4 man) + 3 H2O -> D-Glucose + 3 D-Mannose in the cytosol. Hydrolysis of glucomannan, encoded by k141_85_32. MetaNetX MNXR100181.
- Glucomannan (n=6 repeat units, glc beta-1,4 man) + 5 H2O -> 2 D-Glucose + 4 D-Mannose in the cytosol. Hydrolysis of glucomannan, encoded by k141_85_32. MetaNetX MNXR100183.
- H2O + Mannotetraose -> D-Mannose + Mannotriose (beta-1,4) in the cytosol. Mannase, encoded by k141_85_32. MetaNetX MNXR101388.
- H2O + Mannotriose (beta-1,4) -> D-Mannose + Mannobiose (beta-1,4) in the cytosol. Mannase, encoded by k141_85_32. MetaNetX MNXR101387.
- H2O + Mannobiose (beta-1,4) -> 2 D-Mannose in the cytosol. Mannase, encoded by k141_85_32. MetaNetX MNXR101386.

Genes: k141_51_12, k141_85_32